One subsystem of AGORA 1.03 Lachnospira multipara ATCC 19207, a genome-scale metabolic model of Lachnospira multipara ATCC 19207: 12 reactions and 12 genes.

1. ATP phosphoribosyltransferase, EC 2.4.2.17
   ATP + 5-Phospho-alpha-D-ribose 1-diphosphate => Diphosphate + 1-(5-Phosphoribosyl)-ATP  (cytosol)
   Genes: g.209041.CDS.614 or (g.209041.CDS.783 and unknown gene)

2. formimidoylglutamase, EC 3.5.3.8
   N-Formimidoyl-L-glutamate + H2O + H+ => Formamide + L-glutamate(1-)  (cytosol)
   Genes: g.209041.CDS.1431

3. Histidinol-phosphate aminotransferase (EC 2.6.1.9)
   2-Oxoglutarate + L-Histidinol phosphate <=> L-glutamate(1-) + 3-(Imidazol-4-yl)-2-oxopropyl phosphate  (cytosol)
   Genes: g.209041.CDS.1597 and unknown gene

4. histidinol-phosphatase, EC 3.1.3.15
   H2O + L-Histidinol phosphate => L-Histidinol + phosphate  (cytosol)
   Genes: g.209041.CDS.702

5. histidinol dehydrogenase, EC 1.1.1.23
   H2O + L-Histidinol + 2 NAD+ => 3 H+ + L-histidine + 2 NADH  (cytosol)
   Genes: g.209041.CDS.572

6. L-histidinol:NAD+ oxidoreductase
   L-Histidinol + NAD+ <=> H+ + L-Histidinal + NADH  (cytosol)
   Genes: g.209041.CDS.572 or g.209041.CDS.572

7. L-histidinal:NAD+ oxidoreductase
   H2O + L-Histidinal + NAD+ => 2 H+ + L-histidine + NADH  (cytosol)
   Genes: g.209041.CDS.572 or g.209041.CDS.572

8. iad[c] amidohydrolase
   H2O + Indole-3-acetamide => indole-3-acetate + Ammonium  (cytosol)
   Genes: g.209041.CDS.538

9. 1-(5-phosphoribosyl)-5-[(5-phosphoribosylamino)methylideneamino)imidazole-4-carboxamide isomerase, EC 5.3.1.16
   1-(5-Phosphoribosyl)-5-[(5-phosphoribosylamino)methylideneamino]imidazole-4-carboxamide <=> 5-[(5-phospho-1-deoxyribulos-1-ylamino)methylideneamino]-1-(5-phosphoribosyl)imidazole-4-carboxamide  (cytosol)
   Genes: g.209041.CDS.314

10. Imidazole-glycerol-3-phosphate synthase, EC 2.4.2.-, 4.1.3.-, 4.3.2.
   L-glutamine + 5-[(5-phospho-1-deoxyribulos-1-ylamino)methylideneamino]-1-(5-phosphoribosyl)imidazole-4-carboxamide => 5-Amino-1-(5-Phospho-D-ribosyl)imidazole-4-carboxamide + D-erythro-1-(Imidazol-4-yl)glycerol 3-phosphate + L-glutamate(1-) + H+  (cytosol)
   Genes: g.209041.CDS.1340 and g.209041.CDS.1889

11. imidazoleglycerol-phosphate dehydratase, EC 4.2.1.19
   D-erythro-1-(Imidazol-4-yl)glycerol 3-phosphate => H2O + 3-(Imidazol-4-yl)-2-oxopropyl phosphate  (cytosol)
   Genes: g.209041.CDS.380

12. Urocanase, EC 4.2.1.49
   H2O + Urocanate => 4-Imidazolone-5-propanoate  (cytosol)
   Genes: g.209041.CDS.283

Subsystem: Histidine metabolism